bin_196 (David-Lee86/min-com-choc): L-arginine biosynthesis I (via L-ornithine)
Organism: an organism or community that the file does not name
4 reactions and 15 genes.

- 2 ATP + L-glutamine + hydrogencarbonate + H2O -> L-glutamate + carbamoyl phosphate + 2 ADP + phosphate + 2 H+ in the cytosol. Carbon-dioxide:L-glutamine amido-ligase (ADP-forming,, encoded by (bin_196_contig17_46207_46377_+) or (bin_196_contig17_42405_43058_+) or (bin_196_contig17_46469_46711_+) or (bin_196_contig17_45573_46076_+) or (bin_196_contig17_43052_43579_+) or (bin_196_contig17_45236_45556_+) or (bin_196_contig17_44726_45040_+) or (bin_196_contig17_43593_44531_+).
- L-ornithine + carbamoyl phosphate <-> H+ + L-citrulline + phosphate in the cytosol. Carbamoyl-phosphate:L-ornithine carbamoyltransferase, encoded by (bin_196_contig94_2585_3073_+) or (bin_196_contig94_3077_3709_+).
- L-aspartate + L-citrulline + ATP -> H+ + L-arginino-succinate + diphosphate + AMP in the cytosol. L-Citrulline:L-aspartate ligase (AMP-forming), encoded by bin_196_contig82_8217_9353_-.
- L-arginino-succinate -> L-arginine + fumarate in the cytosol. N-(L-Argininosuccinate) arginie-lyase, encoded by (bin_196_contig82_6969_7505_-) or (bin_196_contig82_7930_8121_-) or (bin_196_contig82_7688_7933_-) or (bin_196_contig82_7447_7668_-).